HalomonasProkkamodelV1 (EnuhBlaise/Halomonas-elongata-Genome-Scale-Model): Carbohydrates and related molecules
Organism: an organism or community that the file does not name
13 reactions and 12 genes.
The model file names no subsystems; reactions are grouped by the subsystem or pathway that their identifiers have in BiGG, VMH, KEGG or MetaCyc, so a group may be only a fragment of its pathway.

reaction | equation | compartment | EC | gene rule | PMID
Aldehyde dehydrogenase  propanal  NAD | H2O + NAD+ + Propanal -> 2 H+ + NADH + Propionate (n-C3:0) | cytosol | - | JKPJFFLP_00720 | -
Aldehyde dehydrogenase  aminoacetaldehyde  NAD | H2O + NAD+ + Aminoacetaldehyde -> Glycine + H+ + NADH | cytosol | - | JKPJFFLP_00720 | -
Aldehyde dehydrogenase  hexanal  NAD | H2O + NAD+ + Hexanal -> 2 H+ + Hexanoate (n-C6:0) + NADH | cytosol | 1.2.1.3, 1.2.1.36, 1.2.1.48 | JKPJFFLP_00720 | -
Arabinose reductase | L-Arabinose + H+ + NADPH <-> NADP+ + L Arabinitol | cytosol | 1.1.1.2, 1.1.1.21 | JKPJFFLP_01010 | -
FORAMD | H2O + Formamide -> Formate + Ammonium | cytosol | 3.5.1.49 | JKPJFFLP_01349 or JKPJFFLP_04825 | -
Galactarate dehydratase | D Galactarate -> H2O + 5 Dehydro 4 deoxy D glucarate | cytosol | 4.2.1.42 | JKPJFFLP_03958 | -
5 dehydro 4 deoxyglucarate aldolase | 5 Dehydro 4 deoxy D glucarate -> Pyruvate + 2 Hydroxy 3 oxopropanoate | cytosol | 4.1.2.20 | - | -
2 hydroxy 3 oxopropionate reductase  NAD | (R)-Glycerate + NAD+ <-> H+ + NADH + 2 Hydroxy 3 oxopropanoate | cytosol | 1.1.1, 1.1.1.60 | - | -
Glucarate dehydratase | D-Glucarate -> H2O + 5 Dehydro 4 deoxy D glucarate | cytosol | 4.2.1.40 | JKPJFFLP_01060 | -
Gluconokinase | ATP + D Gluconate -> 6-Phospho-D-gluconate + ADP + H+ | cytosol | 2.7.1.12 | JKPJFFLP_00425 | -
Salicin 6 phosphate glucohydrolase | H2O + Salicin 6-phosphate -> D-Glucose 6-phosphate + 2 Hydroxymethyl phenol | cytosol | 3.2.1.86 | JKPJFFLP_00095 | -
Succinate dehydrogenase | FADH2 [cytosol] + 2 H+ [extracellular space] + Menaquinone 7 [cytosol] -> FAD [cytosol] + 2 H+ [cytosol] + Menaquinol 7 [cytosol] | several | - | JKPJFFLP_00405 and JKPJFFLP_00406 and JKPJFFLP_00407 | -
Tartrate decarboxylase | H+ + L-tartrate -> CO2 + (R)-Glycerate | cytosol | 4.1.1.73 | JKPJFFLP_02898 | -

Genes: JKPJFFLP_00720, JKPJFFLP_01010, JKPJFFLP_01349, JKPJFFLP_04825, JKPJFFLP_03958, JKPJFFLP_01060, JKPJFFLP_00425, JKPJFFLP_00095, JKPJFFLP_00405, JKPJFFLP_00406, JKPJFFLP_00407, JKPJFFLP_02898